EMBL GEMs Shigella flexneri 2a str 301: Exchange and demand reactions
Organism: Shigella flexneri 2a str 301
323 reactions.

Boundary reactions, extracellular space, both ways: (R)-Propane-1,2-diol; (S)-Propane-1,2-diol; D-Glucose; H2O; 1,4-alpha-D-glucan; 2',3'-Cyclic AMP; 2',3'-Cyclic CMP; 2',3'-Cyclic GMP; 2',3'-Cyclic UMP; Meso-2,6-Diaminoheptanedioate; H+; 2-Phosphoglycolate; D-Glycerate 2-phosphate; 3,4-Dihydroxyphenylacetaldehyde; L-Leucine; 3'-AMP; 3'-cmp; 3'-GMP; 3 Hydroxyphenylacetic acid; 3-Hydroxypropanoate; L-alanine-D-glutamate-meso-2,6-diaminoheptanedioate; 3-Phospho-D-glycerate; 3'-UMP; 4-Hydroxyphenylacetaldehyde; L-Alanine; 4-Hydroxy-L-threonine; Chloride; L-alanine-D-glutamate-meso-2,6-diaminoheptanedioate-D-alanine; 5-Dehydro-D-gluconate; 5-Methylthio-D-ribose; L-Arabinose; 4-Aminobutanoate; Acetoacetate; Acetaldehyde; N-Acetyl-D-galactosamine 1-phosphate; N-Acetyl-D-galactosamine; N-Acetyl-D-glucosamine 1-phosphate; N-Acetyl-D-glucosamine; Acetate; Choline; N-Acetyl-D-mannosamine; N-Acetylmuramate; N-Acetylneuraminate; 4-Amino-4-deoxy-L-arabinose modified core oligosaccharide lipid A; Cis-Aconitate; Phosphate; O-Acetyl-L-serine; Adenosine; Inosine; Ammonium; Adenine; Agmatine; 2-Oxoglutarate; L-Malate; D-Alanyl-D-alanine; L-Asparagine; L-Cysteine; D-Alanine; L-Glutamine; Glycine; L-Serine; L-Threonine; L-Arginine; Allantoin; AMP; Cys-Gly; Maltose; Maltotriose; N-Acetyl-D-glucosamine(anhydrous)N-Acetylmuramic acid; D Arabinose; Fe3+; Arbutin; L-Lysine; Ornithine; L-Ascorbate; L-Aspartate; L-Phenylalanine; Arsenite; Arsenate; Potassium; L-Proline; Beta-Alanine; Cellobiose; Methanol; Butanol; Butanesulfonate; Butyrate (n-C4:0); Benzoate; Calcium; 1,5-Diaminopentane; Choline sulfate; N,N'-diacetylchitobiose; Citrate; Magnesium; Mn2+; Co2+; Zinc; Succinate; Formate; Cold adapted KDO(2)-lipid (A); Oxalate; CMP; CO2; Core oligosaccharide lipid A; Core oligosaccharide lipid A diphosphate; L-Carnitine; Cytosine; Crotonobetaine; Cu2+; Cu+; Hydrogen cyanide; Cyanate; O2; D-Cysteine; L-Glutamate; Cytidine; Deoxyadenosine; Deoxyinosine; DAMP; Decanoate (n-C10:0); DCMP; Deoxycytidine; Dodecanoate (n-C12:0); 2-Dehydro-3-deoxy-D-gluconate; DGMP; Deoxyguanosine; Dihydroxyacetone; DIMP; D-Lactate; Dimethyl sulfide; Dimethyl sulfoxide; Dopamine; Deoxyribose; D-Serine; DTMP; DUMP; Deoxyuridine; 1-deoxy-D-xylulose; (enterobacterial common antigen)x4 core oligosaccharide lipid A; Phosphoethanolamine KDO(2)-lipid (A); D-Galacturonate; Hexadecanoate (n-C16:0); Hexadecenoate (n-C16:1); Octadecanoate (n-C18:0); Octadecenoate (n-C18:1); Tetradecanoate (n-C14:0); Ethanolamine; Ethanesulfonate; Ethanol; H2.
Boundary reactions, extracellular space, both ways: D-Fructose 6-phosphate; Formaldehyde; Fe2+; Enterochelin; Fe-enterobactin; Ferroxamine; Ferroxamine minus Fe(3); Formamide; D-Fructose; Fructoselysine; D-Fructuronate; L-Fucose; Fumarate; D-Glucose 1-phosphate; Sn-Glycero-3-phosphocholine; Sn-Glycero-3-phosphoethanolamine; Glycerophosphoglycerol; Sn-Glycero-3-phospho-1-inositol; Glycerophosphoserine; D-Glucose 6-phosphate; Alpha-D-Galactose 1-phosphate; D-Galactose; Beta D-Galactose; L-Galactonate; D-Galactonate; D-Galactarate; Galactitol; D-Glucosamine 6-phosphate; D-Glucosamine; GDP; Reduced glutathione; D-Gluconate; D-Glucarate; D-Glucuronate 1-phosphate; D-Glucuronate; Glycerol 3-phosphate; D-Glyceraldehyde; Glycine betaine; Glycerol 2-phosphate; (R)-Glycerate; Glycolate; Glycerol; GMP; Guanosine; Hydrogen peroxide; GTP; Guanine; Hydrogen sulfide; 3-hydroxycinnamic acid; L-Histidine; L-Homoserine; 4-Hydroxyphenylacetate; 3-(3-hydroxy-phenyl)propionate; Hydroquinone; Hypoxanthine; Hexanoate (n-C6:0); Taurine; Isocitrate; L-Idonate; L-Isoleucine; IMP; Indole; Myo-Inositol; Isethionic acid; KDO(2)-lipid IV(A); Lactose; L-alanine-D-glutamate; L-alanine-L-glutamate; KDO(2)-lipid (A); Hepta-acylated core oligosaccharide lipid A (E. coli); Hepta-acylated KDO(2)-lipid (A); Lipoate; L-Lactate; L-Lyxose; D-Malate; Maltohexaose; Maltopentaose; Maltotetraose; D-Mannose 6-phosphate; D-Mannose; 2(alpha-D-Mannosyl)-D-glycerate; Melibiose; L-Methionine; L-Methionine Sulfoxide; L-methionine-R-sulfoxide; Myo-Inositol hexakisphosphate; D-Mannitol; Molybdate; Methanesulfonate; Nitrous oxide; Nicotinate; NMN; Nitrite; UMP; N Ribosylnicotinamide C11H15N2O5; Nitrate; Nitric oxide; Uridine; Oxaloacetate; Octanoate (n-C8:0); Orotate; Phenylacetaldehyde; Phenylacetic acid; Phenethylamine; (R)-Pantothenate; Propanal; Propionate (n-C3:0); Phenylpropanoate; Phosphonate; L-Prolinylglycine; Psicoselysine; O-Phospho-L-serine; Putrescine; Pyridoxamine; Pyridoxine; Pyridoxal; Pyruvate; Quinate; UDPglucose; Sulfate; Urate; L-Tryptophan; L-Tyrosine; L-Valine; Alpha-D-Ribose 5-phosphate; Raffinose; Spermidine; Thiocyanate; UDPgalactose; Urea; D-Ribose; L-Rhamnose; Salmochelin-S4-Fe-III; Salmochelin-S4; D-Sorbitol; Shikimate; Sulfite; Sulfur; Sucrose; Sulfoacetate; D-Tagatose; D-tartrate; L-tartrate; Tetrathionate; Thiamin; Thymidine; Thymine; L-Threonine O-3-phosphate; Trimethylamine; Trimethylamine N-oxide.
Boundary reactions, extracellular space, both ways: Toluene; Trehalose; Thiosulfate; Tetradecenoate (n-C14:1); Tyramine; Phosphotyrosine; UDP-N-acetyl-D-glucosamine; UDP-N-acetyl-D-galactosamine; UDP-D-glucuronate; Uracil; Xanthine; Xanthosine 5'-phosphate; Xanthosine; D-Xylose; L-Xylulose.
Boundary reactions, cytosol, leaves the system: 2-Octaprenyl-6-hydroxyphenol; 4-Hydroxy-benzyl alcohol; 5'-deoxyribose; Bis-molybdopterin guanine dinucleotide; Heme O; 4-hydroxy-5-methyl-3(2H)-furanone; Lipoate (protein bound); Siroheme.